# Cardiolipin Biosynthesis CL(10:0/14:0/i-22:0/a-25:0) (SMP0177797, PW179489)

Organism: Homo sapiens
Category: Metabolic

## Summary
Cardiolipin (CL) is an important component of the inner mitochondrial membrane where it constitutes about 20% of the total lipid composition. It is essential for the optimal function of numerous enzymes that are involved in mitochondrial energy metabolism (Wikipedia). Cardiolipin biosynthesis occurs mainly in the mitochondria, but there also exists an alternative synthesis route for CDP-diacylglycerol that takes place in the endoplasmic reticulum. This second route may supplement this pathway. All membrane-localized enzymes are coloured dark green in the image. First, dihydroxyacetone phosphate (or glycerone phosphate) from glycolysis is used by the cytosolic enzyme glycerol-3-phosphate dehydrogenase [NAD(+)] to synthesize sn-glycerol 3-phosphate. Second, the mitochondrial outer membrane enzyme glycerol-3-phosphate acyltransferase esterifies an acyl-group to the sn-1 position of sn-glycerol 3-phosphate to form 1-acyl-sn-glycerol 3-phosphate (lysophosphatidic acid or LPA). Third, the enzyme 1-acyl-sn-glycerol-3-phosphate acyltransferase converts LPA into phosphatidic acid (PA or 1,2-diacyl-sn-glycerol 3-phosphate) by esterifying an acyl-group to the sn-2 position of the glycerol backbone. PA is then transferred to the inner mitochondrial membrane to continue cardiolipin synthesis. Fourth, magnesium-dependent phosphatidate cytidylyltransferase catalyzes the conversion of PA into CDP-diacylglycerol. Fifth, CDP-diacylglycerol--glycerol-3-phosphate 3-phosphatidyltransferase synthesizes phosphatidylglycerophosphate (PGP). Sixth, phosphatidylglycerophosphatase and protein-tyrosine phosphatase dephosphorylates PGP to form phosphatidylglycerol (PG). Last, cardiolipin synthase catalyzes the synthesis of cardiolipin by transferring a phosphatidyl group from a second CDP-diacylglycerol to PG. It requires a divalent metal cation cofactor.

## Proteins
Glycerol-3-phosphate dehydrogenase [NAD(+)], cytoplasmic (GPD1, P21695); 1-Acyl-sn-glycerol-3-phosphate acyltransferase epsilon (AGPAT5, Q9NUQ2); Phosphatidate cytidylyltransferase 2 (CDS2, O95674); CDP-diacylglycerol--glycerol-3-phosphate 3-phosphatidyltransferase, mitochondrial (PGS1, Q32NB8); Phosphatidylglycerophosphatase and protein-tyrosine phosphatase 1 (PTPMT1, Q8WUK0); Cardiolipin synthase (CRLS1, Q9UJA2); Glycerol-3-phosphate acyltransferase

## Genes in the diagram
GPAM

## Metabolites
CDP-DG(10:0/14:0); CDP-DG(i-22:0/a-25:0); Coenzyme A; Cytidine monophosphate; Cytidine triphosphate; Decanoyl-CoA; Dihydroxyacetone phosphate; Glycerol 3-phosphate; Hydrogen Ion; LysoPA(10:0/0:0); NAD; NADH; PA(10:0/14:0); PG(16:0/16:0); PGP(10:0/14:0); Phosphate; Pyrophosphate; Tetradecanoyl-CoA ; Water

## Reactions among these elements
1. Dihydroxyacetone phosphate + NADH => Glycerol 3-phosphate + NAD; catalysed by Glycerol-3-phosphate dehydrogenase [NAD(+)], cytoplasmic (GPD1)
2. Decanoyl-CoA + Glycerol 3-phosphate => Coenzyme A + LysoPA(10:0/0:0); catalysed by Glycerol-3-phosphate acyltransferase (GPAM), glycerol-3-phosphate acyltransferase
3. LysoPA(10:0/0:0) + Tetradecanoyl-CoA  => Coenzyme A + PA(10:0/14:0); catalysed by 1-Acyl-sn-glycerol-3-phosphate acyltransferase epsilon

## References
PMID 16678169, PMID 21173190, PMID 22409430, PMID 16460752, PMID 24549054, PMID 7772607, PMID 14702039, PMID 17974005